Ubiquinone and other terpenoid-quinone biosynthesis in Shigella flexneri 2002017
Subsystem of AGORA2 Shigella flexneri 2002017, a genome-scale metabolic model of Shigella flexneri 2002017, version 2.01. It holds 25 reactions and 21 genes.

reaction | equation | compartment | EC | gene rule | PMID
2OMMBOX: oxidoreductase | 2-Octaprenyl-3-methyl-6-methoxy-1,4-benzoquinone + NADPH + O2 -> H2O + NADP+ + 2-Octaprenyl-3-methyl-5-hydroxy-6-methoxy-1,4-benzoquinone | cytosol | 1.14.13.- | 591020.3.728_16.peg | -
DMQMT2: 3-demethylubiquinone-9 3-o-methyltransferase | S-Adenosyl-L-methionine + 2-Octaprenyl-3-methyl-5-hydroxy-6-methoxy-1,4-benzoquinone <-> S-Adenosyl-L-homocysteine + Ubiquinone-8 | cytosol | 2.1.1.64 | 591020.3.2771_11.peg or 591020.3.2771_11.peg | -
AMMQT8r: S-adenosylmethione:2-demthylmenaquinone methyltransferase (menaquinone 8) | 2-Demethylmenaquinone 8 + S-Adenosyl-L-methionine <-> S-Adenosyl-L-homocysteine + H+ + Menaquinone 8 | cytosol | - | 591020.3.4569.peg | -
AMMQLT8: S-adenosylmethione:2-demthylmenaquinole methyltransferase (menaquinone 8) | 2-Demethylmenaquinol 8 + S-Adenosyl-L-methionine -> S-Adenosyl-L-homocysteine + H+ + Menaquinol 8 | cytosol | 2.1.1.163 | 591020.3.peg.4569 | -
CHRPL: Chorismate pyruvate lyase | chorismate -> 4-hydroxybenzoate + Pyruvate | cytosol | 4.1.3.40 | 591020.3.4879_1.peg | -
HBZOPT: Hydroxybenzoate octaprenyltransferase | 4-hydroxybenzoate + all-trans-Octaprenyl diphosphate -> 3-Octaprenyl-4-hydroxybenzoate + Diphosphate | cytosol | 2.5.1.39 | 591020.3.4878_4.peg | -
OPHBDC: Octaprenyl-hydroxybenzoate decarboxylase | 3-Octaprenyl-4-hydroxybenzoate + H+ -> 2-Octaprenylphenol + CO2 | cytosol | 4.1.1.- | 591020.3.4577_6.peg | -
NOPHMO: R04987 | 2-Octaprenylphenol + H+ + NADPH + O2 -> 2-Octaprenyl-6-hydroxyphenol + H2O + NADP+ | cytosol | 1.14.13.- | 591020.3.3428.peg | -
OHPHM: 2-octaprenyl-6-hydroxyphenol methylase | 2-Octaprenyl-6-hydroxyphenol + S-Adenosyl-L-methionine -> 2-Octaprenyl-6-methoxyphenol + S-Adenosyl-L-homocysteine + H+ | cytosol | 2.1.1.222, 2.1.1.64 | 591020.3.2771_11.peg or 591020.3.2771_11.peg | -
2OMPHH: 2-octaprenyl-6-methoxyphenol hydroxylase | 2-Octaprenyl-6-methoxyphenol + O2 -> 2-Octaprenyl-6-methoxy-1,4-benzoquinone + H2O | cytosol | 1.14.13.- | 591020.3.3429.peg | -
OMPHHX3: 2-octaprenyl-6-methoxyphenol hydroxylase (anaerobic) | 2-Octaprenyl-6-methoxyphenol + 2 ATP + 3 H2O + NAD+ -> 2-Octaprenyl-6-methoxy-1,4-benzoquinol + 2 ADP + 3 H+ + NADH + 2 phosphate | cytosol | 1.14.13.- | - | -
OMBZLM: 2-Octaprenyl-6-methoxy-benzoquinol methylase | 2-Octaprenyl-6-methoxy-1,4-benzoquinol + S-Adenosyl-L-methionine -> 2-Octaprenyl-3-methyl-6-methoxy- 1,4-benzoquinol + S-Adenosyl-L-homocysteine + H+ | cytosol | 2.1.1.201 | 591020.3.peg.4569 | -
OMMBLHX: 2-Octaprenyl-3-methyl-6-methoxy-1,4-benzoquinol hydroxylase | 2-Octaprenyl-3-methyl-6-methoxy- 1,4-benzoquinol + 0.5 O2 -> 2-Octaprenyl-3-methyl-5-hydroxy-6-methoxy-1,4-benzoquinol | cytosol | - | 591020.3.peg.3428 | -
DMQMT: 3-Dimethylubiquinonol 3-methyltransferase | 2-Octaprenyl-3-methyl-5-hydroxy-6-methoxy-1,4-benzoquinol + S-Adenosyl-L-methionine -> S-Adenosyl-L-homocysteine + H+ + Ubiquinol-8 | cytosol | 2.1.1.64 | 591020.3.peg.2771 | -
OPHHX: 2-Octaprenylphenol hydroxylase | 2-Octaprenylphenol + 0.5 O2 -> 2-Octaprenyl-6-hydroxyphenol | cytosol | - | 591020.3.peg.4571 | -
OPHHX3: 2-Octaprenylphenol hydroxylase (anaerobic) | 2-Octaprenylphenol + 2 ATP + 3 H2O + NAD+ -> 2-Octaprenyl-6-hydroxyphenol + 2 ADP + 3 H+ + NADH + 2 phosphate | cytosol | - | - | -
ICHORS: isochorismate synthase | chorismate <-> Isochorismate | cytosol | 5.4.99.6 | 591020.3.2809.peg | -
SEPHCHS: 2-succinyl-5-enolpyruvyl-6-hydroxy-3-cyclohexene-1-carboxylic-acid synthase | 2-Oxoglutarate + H+ + Isochorismate -> 2-Succinyl-5-enolpyruvyl-6-hydroxy-3-cyclohexene-1-carboxylate + CO2 | cytosol | 2.2.1.9 | 591020.3.2808.peg | -
SHCHCS3: 2-succinyl-6-hydroxy-2,4-cyclohexadiene-1-carboxylate synthase | 2-Succinyl-5-enolpyruvyl-6-hydroxy-3-cyclohexene-1-carboxylate -> 2-Succinyl-6-hydroxy-2,4-cyclohexadiene-1-carboxylate + Pyruvate | cytosol | 4.2.99.20 | 591020.3.2807.peg | -
SUCBZS: O-succinylbenzoate-CoA synthase | 2-Succinyl-6-hydroxy-2,4-cyclohexadiene-1-carboxylate -> H2O + o-Succinylbenzoate | cytosol | 4.2.1.- | 591020.3.2805.peg | -
SUCBZL: o-succinylbenzoate-CoA ligase | ATP + CoA + o-Succinylbenzoate -> AMP + Diphosphate + O-Succinylbenzoyl-CoA | cytosol | 6.2.1.26 | 591020.3.2804.peg | -
DHNAS: 1,4-dihydroxy-2-naphthoyl-CoA synthase | H+ + O-Succinylbenzoyl-CoA -> 1,4-Dihydroxy-2-naphthoyl-CoA + H2O | cytosol | - | 591020.3.peg.2806 | -
NCOAH: 1,4-dihydroxy-2-naphthoyl-CoA hydrolase | 1,4-Dihydroxy-2-naphthoyl-CoA + H2O -> CoA + 1,4-Dihydroxy-2-naphthoate + H+ | cytosol | - | 591020.3.2069.peg | -
DHNAOT: 1,4-dihydroxy-2-naphthoate octaprenyltransferase | 1,4-Dihydroxy-2-naphthoate + all-trans-Octaprenyl diphosphate -> 2-Demethylmenaquinone 8 + CO2 + H+ + Diphosphate | cytosol | - | 591020.3.4685.peg | -
NPHS: naphthoate synthase | O-Succinylbenzoyl-CoA -> CoA + 1,4-Dihydroxy-2-naphthoate | cytosol | 4.1.3.36 | 591020.3.2806.peg | -